Exchange/demand reactions in Homo sapiens
Subsystem of blankName (saracardoso/Metabolic_Models), a genome-scale metabolic model of Homo sapiens. It holds 1497 reactions.

- H+ [extracellular] + inositol-1-phosphate [extracellular] <-> H+ [cytosol] + inositol-1-phosphate [cytosol]. Transport of Myo-Inositol 1-Phosphate, Proton Symport, no gene assigned. PMID 8145081.
Boundary reactions, extracellular, closed by default: benzo[a]pyrene; naphthalene; aflatoxin B1; trichloroethene; bromobenzene; 7,12-dimethylbenz[a]anthracene; 1-nitronaphthalene; 1,1-dichloroethylene; 1,2-dibromoethane; chylomicron; SMCFA-blood-pool; heptylic acid; undecylic acid; NEFA blood pool in; VLDL; HDL; HDL remnant; NEFA blood pool out; phospholipids extracellular pool; PNP; lactose; heme; dihydroneopterin; heparan sulfate proteoglycan; keratan sulfate I, degradation product 1; hyaluronan biosynthesis, precursor 1; de-Fuc form of PA6; LPL; iodide; gamma-tocotrienol; chitin-component; 1-organyl-2-lyso-sn-glycero-3-phosphocholine; 10-formyl-THF-glu(5); 10-formyl-THF-glu(6); fatty acid pool; (24R)-24,25-dihydroxycalciol; 4-nitrocatechol; 4-hydroxy-tolbutamide; 4-nitrophenyl-sulfate; 5alpha-dihydrotestosterone-sulfate; pentaglutamyl-folate(DHF); pentaglutamyl-folate(THF); hexaglutamyl-folate(DHF); 6beta-hydroxytestosterone; hexaglutamyl-folate(THF); type III A glycolipid; type IIIAb; N-acetylglucosamine; acetylcholine; sialyl(1,3)-sialyl(2,6)-galactosylgloboside; sialyl(2,3)-sialyl(2,6)-galactosylgloboside; disialylgalactosylgloboside; VI3NeuAc-nLc6Cer; alpha-pinene-oxide; (+)-alpha-pinene; bilirubin-bisglucuronoside; bilirubin-monoglucuronoside; coumarin; deoxyguanosine; digalactosylceramidesulfate; deoxyinosine; 2,6-dimethylheptanoyl-carnitine; aflatoxin B1-exo-8,9-epoxide; ebastine; hydroxylated-ebastine; estrone-glucuronide; III3Fuc-nLc6Cer; glycolipid; fucacgalfucgalacglcgalgluside heparan sulfate; IV3NeuAc,III3Fuc-nLc4Cer; fucfuc132galacglcgal14acglcgalgluside heparan sulfate; fucfucfucgalacglcgal14acglcgalgluside heparan sulfate; lacto-N-fucopentaosyl-III-ceramide; fucgalfucgalacglcgalgluside heparan sulfate; fucosyl-galactosylgloboside; 6-deoxy-L-galactose; gal-glcnac-gal-globoside; galfuc12gal14acglcgalgluside heparan sulfate; galfucgalacglcgal14acglcgalgluside heparan sulfate; galgalfucfucgalacglcgalacglcgal14acglcgalgluside heparan sulfate; galgalgalthcrm heparan sulfate; GD1beta; GP1c; GT1a; guanine; 4-hydroxy-17beta-estradiol; umbelliferone; 6-hydroxypaclitaxel; IDP; leukotriene A4; maltotriose; 3-mercaptolactate-cysteine-disulfide; nifedipine; hydroxy-nifedipine; O2-; hydroxide; (1R,2S)-naphthalene 1,2-oxide; [protein]-L-lysine; perillyl alcohol; sphingosylphosphorylcholine; starch structure 1; starch structure 2; D-tagatose; paclitaxel; thymine; tolbutamide; trehalose; 3,5,3-triiodothyronine-4-sulfate; testosterone sulfate; tyramine-O-sulfate; 12-hydroxydodecanoic acid; 14-hydroxytetradecanoic acid; 16-hydroxyhexadecanoic acid; 19-hydroxytestosterone; galactosylglycerol; maltodecaose; phenylacetylglycine; itaconate; ADP-glucose; ADP-mannose; hyodeoxycholate; glycodeoxycholate; 4-nitrophenyl-phosphate; 5-L-gamma-glutamyl; agmatine; G00022; G00086; N-acetyl-D-mannosamine; spermine dialdehyde; G00040; G00079; G00082; G00083; V3(NeuAc)2-Gb5Cer; n5m2masn; dgpi_prot heparan sulfate; glcnac-alpha-1,4-core 2; eumelanin; core 5; core 7; core 8; mem2emgacpail_prot heparan sulfate; 4-hydroxyretinoic acid; dolichol; albumin; Fatty Acid 9-Cis-Retinol; ceramide-1P pool; (4Z,7Z,10Z,13Z,16Z)-DPA; Ley Glycolipid; glycogenin G4G7.
Boundary reactions, extracellular, closed by default: Glycogen, Structure 4 (Glycogenin-1,6-{2[1,4-Glc], [1,4-Glc]}); Glycogen, Structure 5 (Glycogenin-2[1,4-Glc]); (6Z,9Z)-octadecadienoic acid; cholest-5-ene-3beta,7alpha,24(S)-triol; cholest-5-ene-3beta,7alpha,25-triol; cholest-5-ene-3beta,7alpha,27-triol; 4-aminobutanal; 6-[(1S,2R)-1,2-dihydroxy-3-triphosphooxypropyl]-7,8-dihydropterin; glycerone; dTMP; dTTP; isomaltose; gamma-glutamyl-beta-cyanoalanine; gamma-glutamyl-3-aminopropiononitrile; prostaglandin H2; prostaglandin I2; dTDP; L-3-cyanoalanine; antichymotrypsin; antitrypsin; apoA1; fibrinogen; haptoglobin; plasminogen; prothrombin; reverse triiodthyronine; prostaglandin B1; prostaglandin C1; prostaglandin C2; prostaglandin G2; malonyl-CoA; eicosanoyl-CoA; CoA; 3-oxodocosanoyl-CoA; spermine monoaldehyde; spermidine monoaldehyde 2; spermidine dialdehyde; spermidine monoaldehyde 1; maltopentaose; beta-casomorphin; beta-casomorphin (1-6); neocasomorphin; neocasomorphin (1-5); apelin-13; apelin-(1-12); maltoheptaose; maltononaose; kinetensin; kinetensin 1-7; kinetensin 1-8; neuromedin N; neuromedin N(1-4); kinetensin 1-3; kinetensin 4-8; N-acetyl-seryl-aspartyl-lysyl-proline; N-acetyl-seryl-aspartate; lysyl-proline; hypochlorite; UDP-galactose; D-galactosyl-N-acylsphingosine; alloxan; alpha-CEHC-glucuronide; 3-carboxy-alpha-chromanol; Malonyl Carnitine; Succinyl Carnitine; Lauroyl Carnitine; Tetradecadienoyl Carnitine; Beta-Glucans; Beta Glucan-Glycocholate Complex; Beta Glucan-Taurocholic Acid Complex; Beta Glucan-Taurodeoxycholic Acid Complex; Gums; Guar Gum-Deoxyxholic Acid Complex; Guar Gum-Glycocholate Complex; Guar Gum-Taurocholic Acid Complex; Leucyl-Glycine; Pectin; Pectin-Deoxycholic Acid Complex; Pectin-Glycocholate Complex; Pectin-Taurocholic Acid Complex; Psyllium; Psillium-Glycocholic Acid Complex; Psyllium-Taurocholic Acid Complex; Psyllium-Taurodeoxycholic Acid Complex; S-Sulfo-L-Cysteine; cysteamine; dephospho-CoA; hypotaurine; phosphopantetheine; pantetheine; 3-ureidopropionate; dCMP; xanthosine-5-phosphate; palmitoleoyl-carnitine; 3-Methyl-Thio-Propionate; 21-hydroxypregnenolone; 2-oxoadipate; 3-ureidoisobutyrate; 5(S)-HPETE; Acetyl-L-Lysine; Acetyl-Threonine; 2-Hydroxyadipic Acid; 19-Hydroxyandrost-4-Ene-3,17-Dione; N-acetylmethionine; lipoxin B4; N-acetyl-L-alanine; N-acetyl-L-asparagine; 5,12,20-TriHETE; N-formimino-L-glutamate; 20-COOH-LTB4; 20-OH-LTB4; N-acetyl-L-aspartate; N-(omega)-hydroxyarginine; saccharopine; Cia-5,8, Tetradecadienoic Acid; threonate; 10-HETE; 1-Vaccenoyl-Cholesterol, Cholesterol-Ester (18:1, Delta 11); 1-Linoleoyl-Cholesterol, Cholesterol-Ester (18:2, Delta 9, 12); 1-Gamma-Linolenoyl-Cholesterol, Cholesterol-Ester (18:3, Delta 6, 9, 12); Cholesteryl Arachidonate, Cholesterol-Ester (20:4, Delta 5,8,11,14); 1-Timnodnoyl-Cholesterol, Cholesterol-Ester (20:5, Delta 5,8,11,14,17); Cholesteryl Docosahexanoate, Cholesterol-Ester (22:6, Delta 4,7,10,13,16,19); Acetyl Isoleucine (Chemspider Id: 9964364); N-Acetylleucine; Acetylhomoserine; Phenylacetylglycine_phacgly; N-acetyl-L-glutamate; Glycerol 2-Phosphate; OAA; Phenyllactate; (9E)-tetradecenoic acid; Alanyl-Arginyl-Cysteine; Alanyl-Arginyl-Glycine; Alanyl-Asparaginyl-Leucine; Alanyl-Glycyl-Lysine; Alanyl-Histidyl-Alanine; Alanyl-Lysine-Threonine; Arginyl-Alanyl-Alanine; Arginyl-Alanine-Phenylalanine; Arginyl-Alanyl-Threonine; Arginyl-Arginine; Arginyl-Arginyl-Lysine; Arginyl-Arginyl-Metheonine; Arginyl-Cystinyl-Glycine; Arginyl-Cystinyl-Serine; Arginyl-Glutamyl-Glutamate; Arginyl-Glutamyl-Proline; Arginyl-Glycyl-Glycine; Arginyl-Histidyl-Threonine.
Boundary reactions, extracellular, closed by default: Arginyl-Leucyl-Phenylalanine; Arginyl-Lysyl-Aspartate; Arginyl-Phenylalanine-Arginine; Arginyl-Prolyl-Methionine; Arginyl-Prolyl-Threonine; Arginyl-Seryl-Serine; Argtyrval; Arginyl-Valyl-Cysteine; Arginyl-Valyl-Tryptophan; Asparaginyl-Asparaginyl-Arginine; Asparaginyl-Cysteinyl-Cysteine; Asparaginyl-Methionyl-Proline; Asparaginyl-Phenylalanyl-Aspartate; Asparaginyl-Phenylalanyl-Cysteine; Asparaginyl-Tyrosyl-Glycine; Asparaginyl-Tyrosyl-Phenylalanine; Asparaginyl-Tyrosyl-Threonine; Asparaginyl-Alanyl-Arginine; Aspartyl-Asparaginyl-Glutamate; Aspartyl-Glutamate; Aspartyl-Glutamyl-Proline; Aspartyl-Glutamyl-Tryptophan; Aspartyl-Histidyl-Cysteine; Aspartyl-Histidyl-Proline; Aspartyl-Lysyl-Glutamate; Aspartyl-Lysyl-Histidine; Aspartyl-Methionyl-Aspartate; Aspartyl-Prolyl-Lysine; Aspartyl-Valyl-Asparagine; Cystyl-Asparaginyl-Methionine; Cystyl-Aspartyl-Phenylalanine; Cystyl-Cysteine; Cystyl-Glutaminyl-Methionine; Cystyl-Glutamyl-Histidine; Cystyl-Glutamyl-Tryptophan; Cystyl-Leucyl-Threonine; Cystyl-Seryl-Methionine; Cystyl-Tyrosyl-Asparagine; Glutaminyl-Asparaginyl-Glutamine; Glutaminyl-Histidyl-Histidine; Glutaminyl-Histidyl-Lysine; Glutaminyl-Lysyl-Lysine; Glutaminyl-Lysyl-Tryptophan; Glutaminyl-Prolyl-Glutamate; Glutaminyl-Tryptophanyl-Glutamate; Glutaminyl-Tyrosyl-Leucine; Glutaminyl-Arginyl-Leucine; Glutaminyl-Asparaginyl-Leucine; Glutamyl-Glutamate; Glutamyl-Isoleucyl-Lysine; Glutamyl-Leucine; Glutamyl-Methionine; Glutamyl-Methioninyl-Histidine; Glutamyl-Threonine; Glutamyl-Threonyl-Lysine; Glutamyl-Tryptophanyl-Alanine; Glycyl-Histidyl-Asparagine; Glycyl-Histidyl-Lysine; Glycyl-Lysyl-Cysteine; Glycyl-Lysyl-Phenylalanine; Glycyl-Tyrosyl-Lysine; Glycyl-Valyl-Histidine; Histidyl-Arginyl-Cysteine; Histidyl-Arginyl-Serine; Histidyl-Aspartate; Histidyl-Cystyl-Cysteine; Histidyl-Glutaminyl-Alanine; Histidyl-Glutamate; Histidyl-Glutamyl-Glutamine; Histidyl-Lysyl-Lysine; Histidyl-Histidyl-Lysine; Histidyl-Lysyl-Alanine; Histidyl-Lysyl-Glutamate; Histidyl-Lysyl-Isoleucine; Histidyl-Lysyl-Threonine; Histidyl-Lysyl-Valine; Histidyl-Methionine; Histidyl-Methionyl-Glutamine; Histidyl-Phenylalanyl-Arginine; Histidyl-Prolyl-Lysine; Histidyl-Tryptophanyl-Histidine; Isoleucyl-Arginyl-Isoleucine; Isoleucyl-Asparaginyl-Histidine; Isolecyl-Aspartate; Isolecyl-Glutaminyl-Glutamate; Isolecyl-Glycyl-Arginine; Isolecyl-Prolyl-Lysine; Isolecyl-Seryl-Arginine; Isolecyl-Tryptophanyl-Tyrosine; Leucyl-Alanyl-Arginine; Leucyl-Asparaginyl-Aspartate; Leucyl-Aspartyl-Lysine; Leucyl-Leucyl-Tryptophan; Leucyl-Proline; Leucyl-Prolyl-Arginine; Leucyl-Seryl-Tryptophan; Leucyl-Tryptophan; Leucyl-Tryptophanyl-Arginine; Leucyl-Tyrosyl-Tyrosine; Leucyl-Valine; Lysyl-Arginyl-Leucine; Lysyl-Cysteinyl-Histidine; Lysyl-Glutaminyl-Phenylalanine; Lysyl-Glutamyl-Glutamate; Lysyl-Lysyl-Lysine; Lysyl-Phenylalanyl-Isoleucine; Lysyl-Tryptophanyl-Arginine; Lysyl-Tyrosyl-Isoleucine; Lysyl-Valyl-Phenylalanine; Lysyl-Valyl-Tryptophan; Methionyl-Arginyl-Leucine; Methionyl-Asparaginyl-Tyrosine; Methionyl-Glutaminyl-Tyrosine; Methionyl-Glycyl-Arginine; Methionyl-Histidyl-Lysine; Methionyl-Methionyl-Isoleucine; Methionyl-Phenylalanyl-Arginine; Methionyl-Tryptophanyl-Phenylalanine; Phenylalanyl-Asparaginyl-Methionine; Phenylalanyl-Aspartate; Phenylalanyl-Glutaminyl-Phenylalanine; Phenylalanyl-Leucine; Phenylalanyl-Leucyl-Aspartate; Phenylalanyl-Leucyl-Histidine; Phenylalanyl-Lysyl-Alanine; Phenylalanyl-Lysyl-Proline; Phenylalanyl-Phenylalanine; Phenylalanyl-Phenylalaninyl-Asparagine; Phenylalanyl-Phenylalaninyl-Threonine; Phenylalanyl-Prolyl-Arginine; Phenylalanyl-Seryl-Tryptophan; Phenylalanyl-Threonyl-Lysine; Phenylalanyl-Tryptophanyl-Leucine; Phenylalanyl-Tyrosine; Phenylalanyl-Tyrosinyl-Glutamine; Phenylalanyl-Tyrosinyl-Lysine; Prolyl-Arginyl-Aspartate; Prolyl-Arginyl-Cysteine; Prolyl-Asparaginyl-Cysteine; Prolyl-Cysteine; Prolyl-Glutaminyl-Proline; Prolyl-Glutamatsyl-Lysine; Prolyl-Histidine; Prolyl-Histidyl-Tyrosine; Prolyl-Leucyl-Arginine; Prolyl-Lysyl-Proline; Prolyl-Phenylalanine; Prolyl-Prolyl-Arginine; Prolyl-Prolyl-Proline; Prolyl-Tryptophanyl-Lysine.
Boundary reactions, extracellular, closed by default: Prolyl-Tryptophanyl-Threonine; Prolyl-Valyl-Glutamine; Seryl-Arginyl-Alanine; Seryl-Arginyl-Tryptophan; Seryl-Cysteinyl-Arginine; Seryl-Glycyl-Glutamate; Seryl-Lysyl-Histidine; Seryl-Phenylalanyl-Lysine; Seryl-Tryptophanyl-Histidine; Threonyl-Arginyl-Tyrosine; Threonyl-Asparaginyl-Tyrosine; Threonyl-Glutaminyl-Glutamate; Threonyl-Glutaminyl-Tyrosine; Threonyl-Histidinyl-Histidine; Threonyl-Isoleucyl-Arginine; Threonyl-Methionyl-Arginine; Threonyl-Phenylalanyl-Arginine; Threonyl-Seryl-Arginine; Threonyl-Threonyl-Arginine; Threonyl-Tyrosyl-Methionine; Tryptophanyl-Alanyl-Proline; Tryptophanyl-Arginyl-Alanine; Tryptophanyl-Aspartyl-Aspartate; Tryptophanyl-Glutaminyl-Glutamine; Tryptophanyl-Glutamyl-Glycine; Tryptophanyl-Glutamyl-Leucine; Tryptophanyl-Glutamyl-Proline; Tryptophanyl-Glutamyl-Tyrosine; Tryptophanyl-Glycyl-Leucine; Tryptophanyl-Glycyl-Phenylalanine; Tryptophanyl-Glycyl-Valine; Tryptophanyl-Histidyl-Methionine; Tryptophanyl-Isoleucyl-Lysine; Tryptophanyl-Isoleucyl-Tryptophan; Tryptophanyl-Leucyl-Valine; Tryptophanyl-Lysine; Tryptophanyl-Methionyl-Arginine; Tryptophanyl-Methionyl-Valine; Tryptophanyl-Phenylalanine; Tryptophanyl-Prolyl-Glycine; Tryptophanyl-Prolyl-Leucine; Tryptophanyl-Prolyl-Valine; Tryptophanyl-Seryl-Tyrosine; Tryptophanyl-Threonyl-Glutamate; Tryptophanyl-Threonyl-Isoleucine; Tryptophanyl-Threonyl-Tyrosine; Tryptophanyl-Tyrosyl-Glutamine; Tryptophanyl-Tyrosyl-Tyrosine; Tryptophanyl-Valyl-Aspartate; Tyrosyl-Alanine; Tyrosyl-Alaninyl-Phenylalanine; Tyrosyl-Arginyl-Glutamate; Tyrosyl-Arginyl-Serine; Tyrosyl-Aspartyl-Arginine; Tyrosyl-Cysteinyl-Glycine; Tyrosyl-Cysteinyl-Threonine; Tyrosyl-Glutamate; Tyrosyl-Leucyl-Arginine; Tyrosyl-Phenylalanyl-Tyrosine; Tyrosyl-Threonine; Tyrosyl-Tryptophanyl-Phenylalanine; Tyrosyl-Tyrosine; Tyrosyl-Valyl-Methionine; Valyl-Arginyl-Glycine; Valyl-Histidyl-Asparagine; Valyl-Leucyl-Phenylalanine; Valyl-Lysyl-Tyrosine; Valyl-Phenylalanyl-Arginine; Valyl-Prolyl-Tryptophan; Valyl-Seryl-Arginine; Valyl-Tryptophanyl-Phenylalanine; Valyl-Tryptophanyl-Valine; Valyl-Valine; Tryptophanyl-Glycyl-Aspartate; Hexanoate (N-C6:0); core 4; glcnac-alpha-1,4-core 1; creatine-phosphate; cis-aconitate; O-methylhippurate; glycogenin G4G4; 5beta-cholestane-3alpha,7alpha,26-triol; 7alpha-hydroxycholest-4-en-3-one; 7alpha,12alpha-dihydroxycholest-4-en-3-one; Glycyl-Phenylalanine; D-glucarate; maltohexaose; 2-methylbutyrylglycine; 3-methylcrotonoylglycine; N-Acetyl-Tyrosine; Vanil-Lactate; N-Acetylvanilalanine; 2-Hydroxy-3-Methyl-Valerate; 2-Methyl-3-Hydroxy-Butyrate; 3-Methyl-Glutaconate; 3-Methyl-Glutarate; Propionyl-Glycine; Mevalonate-Lactone; Tiglyl Glycine; Glutaconate; 3-Hydroxyisovaleric Acid; 5-Hydroxyhexanoic Acid; 7-Hydroxy-Octanoate; Ethylmalonic Acid; Hexanoyl-Glycine; Methyl-Succinate; Suberyl-Glycine; 7Z,10Z-Hexadecadienoic Acid; (Z,Z,Z)-7,10,13-Hexadecatrienoic Acid; Trans-Delta-2-Heptadecanoic Acid; Trans,Cis,Cis-2,11,14-Eicosatrienoic Acid; 5,8,11,14,17-Eicosapentenoic Acid; isobutyrylglycine; succinate semialdehyde; cholesterol-ester-palm; 15-deoxy-prostaglandin J2; tryptamine; N-methylsalsolinol; S-adenosylmethioninamine; apoB100; apoC2; apoC3; apoE; 4-S-Glutathionyl-5,6-Dihydroxyindoline; 5-S-Cysteinyldopamine; 6,7-dihydroxy-1,2,3,4-tetrahydroisoquinoline; 1,2-dehydrosalsolinol; GD2; GD1a; 5-S-Cysteinylglycine Dopa; 5-S-cysteinyldopa; Ganglioside Gm1; GM1b; GD1b; GT1b; 3-Dehydrochenodeoxychollyc acid; 7oxo-3alpha-hydroxy-5beta-cholan-24-oic acid; 3-Dehydrocholic acid; 3oxo-7alpha,12alpha-Dihydroxy-5beta-cholan-24-oic acid; 3-dehydro-Deoxycholate; 3-dehydro-Lithocholate; Cholic acid-24glucuronide, CA-24G; Cholic acid 3-sulfate; Chenodeoxycholic acid-24glucuronide, CDCA-24G; Chenodeoxycholic acid-3glucuronide, CDCA-3G; Deoxycholic acid-24glucuronide, CDA-24G; Deoxycholic acid-3glucuronide, CDA-3G; Deoxycholic acid 3-sulfate; Glycocholic acid 3-sulfate; Glycochenodeoxycholic acid 3-sulfate; Glycodeoxycholic acid 3-sulfate; Glycoursodeoxycholic acid 3-sulfate.
Boundary reactions, extracellular, closed by default: Hyocholic acid-24glucuronide, HCA-24G; Hyocholic acid-6glucuronide, HCA-6G; Hyodeoxycholic acid-24glucuronide, HDCA-24G; Hyodeoxycholic acid-6glucuronide, HDCA-6G; Hyocholic acid; gamma-Muricholate; Lithocholic acid-24glucuronide, CDCA-24G; Lithocholic acid-3glucuronide, CDCA-3G; Lithocholic acid 3-sulfate; Taurocholic acid 3-sulfate; Taurochenodeoxycholic acid 3-sulfate; Taurodeoxycholic acid 3-sulfate; Taurohyocholic acid; N-(3alpha,6alpha,7alpha-Trihydroxy-5beta-cholan-24-oyl)taurine; Tauroursodeoxycholic acid 3-sulfate; 12-HT or M-VI, 12-hydroxy tacrolimus; 13,31-O-Didesmethyl-tacrolimus; 13-O-desmethyl tacrolimus, 13-DMT or M-I; 1,4-Dihydroxy-midazolam; 13,15-O-didesmethyl tacrolimus; 15,31-O-Didesmethyl-tacrolimus; 15-DMT or M-III, 15-O-desmethyl tacrolimus; 1-hydroxy S-ibuprofen; 1-hydroxy S-ibuprofen-glucuronide; 1'-OH-midazolam-glucuronide; 1'-OH-midazolam; 2-hydroxy-atorvastatin-acid / ortho-hydroxy-atorvastatin acid; 2-hydroxy-atorvastatin-acyl-glucuronide; 2-hydroxy-atorvastatin-lactone / ortho-hydroxy-atorvastatin lactone; 2-hydroxy-atorvastatin-lactone-glucuronide; 2-hydroxy-R-ibuprofen; 2-hydroxy-S-ibuprofen; 2-hydroxy S-ibuprofen-glucuronide; 31-DMT or M-II, 31-O-desmethyl tacrolimus; 3'-alpha,5'beta-dihydroxy-pravastatin / 3'-alpha5'beta6'beta-trihydroxy pravastatin; 3',5'-dihydrodiol-simvastatin-lactone form; 3-hydroxy R-ibuprofen; 3-hydroxy S-ibuprofen; 3-hydroxy S-ibuprofen-glucuronide; 3''-hydroxy-lovastatin acid form; 3'-hydroxy-simvastatin-acid form; 3-alpha-iso-pravastatin; 3-hydroxy-acetaminophen; 4-beta-OH-gliclazide; 4-hydroxy-atorvastatin-acid / para-hydroxy-atorvastatin acid; 4-hydroxy-atorvastatin-lactone / para-hydroxy-atorvastatin lactone; 4-OH-midazolam-glucuronide; 4-OH-midazolam; 3-keto-5,6,-dihydroxy-pravastatin; 5,6-epoxy-3-alpha-iso-pravastatin; 5-hydroxy-fluvastatin; 5-hydroxy-fluvastatin-glucuronide; 6-alpha-OH-gliclazide; 6-beta-OH-gliclazide; 6-beta-OH-gliclazide-glucuronide; 6'-beta-carboxy-simvastatin-acid form; 6-epipravastatin; 6'-beta-hydroxy-methyl-simvastatin-acid form; 6'-beta-hydroxy simvastatin acid; 6-hydroxy-fluvastatin; 6-hydroxy-fluvastatin-glucuronide; 7-alpha-OH-gliclazide; 7-beta-OH-gliclazide; 7-beta-OH-gliclazide-glucuronide; 7-hydroxy-3-alpha-iso-pravastatin; Acetaminophen glucuronide; acetaminophen-glutathione-conjugate; AM19 (cyclosporine); AM1A4N (cyclosporine); AM1Ac (cyclosporine); AM1A (cyclosporine); AM1AL (cyclosporine); AM1c4N9 (cyclosporine); AM1c9 (cyclosporine); AM1c (cyclosporine); AM1c-glucuronide (cyclosporine); AM1 (cyclosporine); AM4N9 (cyclosporine); AM4N (cyclosporine); AM9 (cyclosporine); atorvastatin-acid; atorvastatin-lactone; R-carboxy ibuprofen; S-carboxy ibuprofen; S-carboxy ibuprofen glucuronide; carboxy-gliclazide; cerivastatin; cerivastatin-M1; cerivastatin-M23; cerivastatin-M24; cyclosporine; cyclosporine-sulphate; cysteine-conjugate-acetaminophen; deoxy-fluvastatin-dinor; N-desisopropyl-fluvastatin; dehydro-gliclazide; 31-O-Desmethyl,19-Hydroxy,37, 39-Epoxy-tacrolimus; fluvastatin; des-isopropyl-dihydro-fluvastatin-tetranor; des-isopropyl-dihydro-fluvastatin-tetranor-glucuronide; glucuronide-conjugate of 3-methoxy-acetaminophen; Gliclazide; glucuronide-thiomethyl-acetaminophen conjugate; ibuprofen-S; ibuprofen acyl glucuronide; Losartan-E3174/ losartan-M6; Losartan; Losartan-N1-glucuronide; Losartan-M1; Losartan-M2; Losartan-M4 (glucuronide derivative); Losartan-M5; Losartan-N2-glucuronide / Losartan-M7; Midazolam; Midazolam-glucuronide; acetaminophen-mercapturate-conjugate/N-acetyl-cysteine-acetaminophen; Methyl-hydroxy-gliclazide; N-desmethyl-rosuvastatin; acid metabolite of nifedipine; lactone form of nifedipine; Nitropyridine metabolite of nifedipine; hydroxy metabolite of nifedipine; oxypurinol-1-riboside; oxypurinol-7-riboside; des-isoproylpropionic-acid-fluvastatin; pitavastatin; pitavastatin-lactone; pitavastatin-M3; pravastatin glucuronide; rosuvastatin; rosuvastatin-5S-lactone; sulphate-conjugate-3-methoxy-acetaminophen; simvastatin lactone form; simvastatin dihydroxy acid form; sulphate-conjugate of thiomethyl-acetaminophen; Tacrolimus; threo-isomer of fluvastain; trans-lactone-fluvastatin; Torasemide; Torasemide-M1; Torasemide-M3; Torasemide-M5; triol metabolite of pravastatin; thiomethyl-sulphoxide-acetaminophen-glucuronide; thiomethyl-sulphoxide-acetaminophen-sulphate; 1-alpha,25-dihydroxyvitamin D2; 1,2-diacylglycerol-chylomicron pool; fatty acid-chylomicron pool; 1-acylglycerol-chylomicron pool; 1,2-diacylglycerol-VLDL pool; fatty acid-VLDL pool; 1-acylglycerol-VLDL pool.
Boundary reactions, extracellular, closed by default: fatty acid-uptake pool; (13Z)-octadecenoic acid; (7Z)-octadecenoic acid; (7Z)-tetradecenoic acid; 10,13,16,19-docosatetraenoic acid; 8,11-eicosadienoic acid; 9-heptadecylenic acid; carbonate; 20-hydroxy-arachidonate; xenobiotics; 1,2-diacylglycerol-LD-PC pool; N-formyl-L-glutamate; dehydrocholic acid; omega-muricholic acid; taurohyocholic acid; glycohyocholic acid; glycohyodeoxycholic acid; glycodehydrocholic acid; hyocholic acid; tauro-omega-muricholic acid; taurodehydrocholic acid; tauro-hyodeoxycholic acid.
Boundary reactions, extracellular, both ways: 4-(n-nitrosomethylamino)-1-(3-pyridyl)-1-butanone; TAG-extraction; propanoate; butyrate; valeric acid; hexanoic acid; octanoic acid; nonanoic acid; decanoic acid; glucose; linoleate; linolenate; phytanic acid; histidine; isoleucine; leucine; lysine; methionine; phenylalanine; threonine; tryptophan; valine; H2O; O2; LDL; chylomicron remnant; VLDL remnant; LDL remnant; CO2; alanine; asparagine; glutamine; tyrosine; cysteine; arginine; glycine; proline; serine; aspartate; glutamate; Pi; NH3; sulfate; urate; Fe2+; HCO3-; H+; choline; ethanolamine; glycerol; acetate; ornithine; sulfite; methylimidazoleacetic acid; 4-aminobutyrate; dopamine; noradrenaline; 5-hydroxy-L-tryptophan; adrenaline; Fe3+; D-aspartate; D-alanine; ethanol; 5-formyl-THF; H2S; 1-methylnicotinamide; thiamin-P; thiamin-PPP; biotin; biocytin; keratan sulfate I; keratan sulfate II (core 2-linked); keratan sulfate II (core 4-linked); chondroitin sulfate A (GalNAc4S-GlcA) proteoglycan; chondroitin sulfate B - dermatan sulfate (IdoA2S-GalNAc4S) proteoglycan; chondroitin sulfate C (GalNAc6S-GlcA) proteoglycan; chondroitin sulfate D (GlcNAc6S-GlcA2S) proteoglycan; chondroitin sulfate E (GalNAc4,6diS-GlcA) proteoglycan; hyaluronate; PA6; n2m2nmasn; sialyl-Tn antigen; disialyl-T antigen; estradiol-17beta 3-glucuronide; sarcosine; acetoacetate; pyruvate; (R)-3-hydroxybutanoate; L-lactate; D-lactate; mannose; xylitol; fructose; galactose; ADP-ribose; nicotinate; riboflavin; pyridoxine; pantothenate; folate; retinol; nitrite; chloride; alpha-tocopherol; alpha-tocotrienol; gamma-tocopherol; ITP; dITP; ascorbate; thiamin; hydrogen-cyanide; homoserine; leukotriene F4; oxalate; lipoic acid; glucosamine; selenate; 2-acetyl-1-alkyl-sn-glycero-3-phosphocholine; citrulline; D-xylose; glycophosphatidylinositol-(GPI)-anchored-protein-precursor; 10-formyl-THF; 10-formyl-THF-glu(7); 13-cis-retinoyl-glucuronide; 24R,25-dihyoxyvitamin D2; 25-hydroxyvitamin D2; calcidiol; 2-hydroxybutyrate; 2-methylcitrate; 3,4-dihydroxyphenylethyleneglycol; L-dopa; cGMP; L-3-amino-isobutanoate; D-3-amino-isobutanoate; 4-hydroxy-debrisoquine; 4-hydroxyphenylacetate; isocaproic-aldehyde; 4-pyridoxate; 5-alpha-dihydrotestosterone; 5alpha-dihydrotestosterone-glucuronide; 5-hydroxy-omeprazole; 5-methyl-THF; heptaglutamyl-folate(DHF); heptaglutamyl-folate(THF); L-arabitol; acetaldehyde; acetone; 3,8-LD1; adenine; adenosine.
Boundary reactions, extracellular, both ways: ADP; ADP-ribose-2-phosphate; etiocholan-3alpha-ol-17-one 3-glucuronide; 1-alkyl-2-lysoglycerol-3-phosphocholine; AKG; beta-alanine; aldosterone; AMP; androsterone; androsterone-glucuronide; antipyrine; 20alpha-hydroxy-4-pregnen-3-one; aquacob(III)alamin; L-arabinose; bilirubin; cAMP; beta-carotene; (-)-trans-carveol; cys-gly; cholate; glycocholate; taurocholate; glycochenodeoxycholate; taurochenodeoxycholate; cholesterol; citrate; CMP; CO; creatine; cytosine; L-carnitine; cortisol; corticosterone; cytidine; deoxycytidine; deoxyadenosine; debrisoquin; dehydroascorbic acid; dehydroepiandrosterone sulfate; dihydrofolate; edaravone; dopamine-3-O-sulfate; deoxyribose; deoxyuridine; estradiol-17beta; 16-glucuronide-estriol; estrone 3-sulfate; formate; IV3Neu5Ac,III4Fuc-Lc4Cer; fucfucfucgalacglc13galacglcgal14acglcgalgluside heparan sulfate; globoside; (5-L-glutamyl)-L-amino acid; GD1c; GDP; betaine; glycerate; GMP; GP1calpha; GQ1b; GQ1balpha; guanosine; GSSG; GSH; GTP; H2O2; hypoxanthine; IMP; inositol; inosine; cystine; leukotriene B4; leukotriene C4; LTD4; leukotriene E4; limonene; maltose; methanol; L-metanephrine; methylglyoxal; NAD+; NADP+; nicotinamide; NO; norepinephrine sulfate; 9-O-acetylated-GD3; 9-O-acetylated-GT3; omeprazole; phenylacetylglutamine; progesterone; prostaglandin D2; prostaglandin E1; prostaglandin E2; prostaglandin F2alpha; pyridoxamine; pyridoxal; ribitol; retinoate; retinoyl-glucuronide; ribose; (S)-3-sulfolactate; sphinganine-1-phosphate; sphingosine-1-phosphate; serotonin; succinate; sucrose; taurine; thiocyanate; THF; thymidine; thyroxine; triiodothyronine; testosterone; testosterone glucuronide; thiosulfate; thromboxane A2; UDP; UMP; uracil; urea; uridine; UTP; vitamin D2; vitamin D3; XTP; estriol; etiocholanolone; D-ornithine; D-arginine; D-ribulose; creatinine; glucose-1,6-bisphosphate; L-iduronic acid; D-glucitol; G00032; orotate; pyridoxal-phosphate; xanthurenate; homovanillate; coproporphyrin I; coproporphyrin III; gpi_sig; dem2emgacpail_prot heparan sulfate; 3-deoxy-D-glycero-D-galacto-2-nonulosonic acid; m3gacpail_prot heparan sulfate; spermine; glycogen; adrenic acid; eicosanoate; arachidonate; ATP.
Boundary reactions, extracellular, both ways: DPA; DHA; 1,2-diacylglycerol-LD-TAG pool; dihomo-gamma-linolenate; omega-3-arachidonic acid; elaidate; Leb Glycolipid; (S)-Glycerate; palmitate; palmitolate; cerotic acid; histamine; margaric acid; lignocerate; gamma-linolenate; 2-lysolecithin pool; 1-acylglycerol-3P pool; nervonic acid; stearate; oleate; PC-LD pool; PE-LD pool; PG-CL pool; Phytanate; PS-LD pool; pentadecylic acid; retinyl-ester; stearidonic acid; TAG-VLDL pool; (6Z,9Z,12Z,15Z,18Z,21Z)-THA; (9Z,12Z,15Z,18Z,21Z)-TPA; (6Z,9Z,12Z,15Z,18Z)-TPA; (9Z,12Z,15Z,18Z)-TTA; EPA; myristic acid; cis-vaccenic acid; cholesterol-ester pool; CTP; dGMP; dGTP; DHAP; FAD; formaldehyde; glucose-1-phosphate; 3-keto-beta-D-galactose; lactose-6-phosphate; 3-ketolactose; uroporphyrinogen I; coproporphyrinogen I; GM2; GM1; PRPP; UDP-glucose; CDP; MAM00186s; chitobiose; Chenodeoxycholate; taurolithocholate; glycolithocholate; tauroursodeoxycholate; glycoursodeoxycholate; sulfochenodeoxycholate; lithocholate; ursodeoxycholate; sulfoglycolithocholate; sulfotaurolithocholate; prostaglandin A1; prostaglandin A2; prostaglandin B2; prostaglandin E3; prostaglandin F1alpha; hypothiocyanite; Cyanosulfurous Acid Anion; Cyanate; 2,3-cyclic-UMP; 3-UMP; nitryl-chloride; gamma-CEHC-glucuronide; gamma-carboxyethyl-hydroxychroman; ceramide pool; hepoxilin A3; 3-Hydroxy Butyryl Carnitine; 3-Hydroxydodecanoylcarnitine; 3-Hydroxydecanoylcarnitine; 3-Hydroxyhexadecenoylcarnitine; 3-Hydroxyhexadecanoylcarnitine; 3-Hydroxy-Isovaleryl Carnitine; 3-Hydroxyoctadecadienoylcarnitine; 3-Hydroxyoctadecanoyl Carnitine; 3-Hydroxy-Tetradecanoyl Carnitine; 3-Hydroxy Tetradecenoyl-7-Carnitine; 3-Hydroxy Trans7,10-Hexadecadienoyl Carnitine; 3-Hydroxy Trans5,8Tetradecadienoyl Carnitine; Decanoyl Carnitine; Sebacoyl Carnitine; Dodecanedioyl Carnitine; Hexadecanedioic Acid Mono-L-Carnitine Ester; O-butanoylcarnitine; Tiglyl Carnitine; Glutaryl Carnitine; Hexanoyl Carnitine; Adipoyl Carnitine; L-octanoylcarnitine; Suberyl Carnitine; cis-erucic acid; behenic acid; Docosanedioicacid; Isovaleryl Carnitine; trans-4-hydroxy-L-proline; D-alanyl-D-alanine; carnosine; 3alpha,12alpha-dihydroxy-5beta-cholanate; Glycyl-Glycine; Glycylsarcosine; Leucylleucine; taurodeoxycholate; FMN; ubiquinone; ubiquinol; 4-hydroxyphenylpyruvate; 3-methyl-2-oxobutyrate; 2-oxo-3-methylvalerate; 4-methyl-2-oxopentanoate; 5-methylthioadenosine; 5-oxoproline; SAH; AICAR; anthranilate; N-carbamoyl-L-aspartate; 2-phospho-D-glycerate; 5-hydroxyindoleacetate; phosphocholine; L-cystathionine; dimethylglycine; ethanolamine-phosphate; sn-glycerol-3-PC; glyceraldehyde; guanidinoacetate; homocysteine; isocitrate; 4-hydroxy-2-quinolinecarboxylic acid; L-2-aminoadipate; kynurenine; PEP; quinolinate; xanthosine; 3-phospho-D-glycerate; 3-hydroxyanthranilate; UDP-glucuronate; 3-hydroxy-L-kynurenine.
Boundary reactions, extracellular, both ways: nicotinate ribonucleotide; orotidine-5-phosphate; sn-glycerol-3-phosphate; argininosuccinate; O-acetylcarnitine; O-propanoylcarnitine; (6Z,9Z)-octadecadienoylcarnitine; octadecenoylcarnitine(5); stearoylcarnitine; L-palmitoylcarnitine; 8,9-EET; 12(S)-HPETE; 15(S)-HPETE; 15-Keto-Prostaglandin F2A; 4-hydroxyphenyllactate; 3-hydroxyisobutyrate; hydracrylate; 3-(3-Hydroxy-Phenyl)Propionate Hydroxy Derivative Glucuronide; 3-Methylhistidine; 4-acetamidobutanoate; gamma-butyrobetaine; dihydrothymine; 5,6-Dihydrouracil; provitamin D3; Acetyl-Glycine; N-acetylornithine; Adipic Acid; SAM; biliverdin; (S)-2-aminobutanoate; 13(S)-HPODE; 5(S)-HETE; prostaglandin J2; lipoxin A4; anandamide; 5,6-EET; 11,12-EET; 14,15-EET; 9(10)-EpOME; 12(13)-EpOME; 6-oxo-prostaglandin F1alpha; beta-hydroxy-beta-methylbutyrate; 3-O-methyldopa; 6-trans-LTB4; 15(S)-HETrE; 15-deoxy-PGD2; androsterone sulfate; 15(S)-HEPE; leukotriene B5; 14,15-DiHETE; cortisone; Dodecanedioic Acid; (9E)-octadecenoylcarnitine; methylmalonate; Hexadecanediocacid; homogentisate; homocarnosine; Homocitrulline; hexanoyl-CoA; linoleic-carnitine; L-pipecolate; (R)-mevalonate; inositol-1-phosphate; L-hydroxylysine; Sebacicacid; Suberic Acid; N6,N6,N6-trimethyl-L-lysine; tetradecenoylcarnitine(5); thromboxane B2; urocanate; 3-(3-Hydroxy-Phenyl)Propionate; 3-methoxytyramine; 5-aminolevulinate; D-Arabitol; allantoin; cis-gondoic acid; lauric acid; glycolate; L-cysteate; phenylacetate; 3-phosphoserine; hippurate; benzoate; P-Cresol; P-Cresol Sulfate; normetanephrine; 16alpha-hydroxyestrone; retinal; maltotetraose; L-Prolinylglycine; dihydrobiopterin; tetrahydrobiopterin; SM pool; L-Homocystine; F1alpha; de-Fuc form of PA6 (wo peptide linkage); N-acetylgalactosamine; N-acetylneuraminate; azelaic acid; 3alpha,7alpha-dihydroxy-5beta-cholestanate; 3alpha,7alpha,12alpha-trihydroxy-5beta-cholestanate; 7-Ketolithocholate; 2-oxobutyrate; D-gluconic acid; fumarate; Glycylleucine; Glycylproline; malate; PPi; indoleacetate; NH4+; galactitol; glucuronate; putrescine; spermidine; xanthine; 4-hydroxybenzoate; 3,4-dihydroxyphenylacetate; phenylpyruvate; tyramine; 2-hydroxyphenylacetate; lanosterol; vanillylmandelate; glyoxalate; isovalerylglycine; Succinylacetone; 2-Hydroxy-Isovalerate; 2-Methyl-3-Hydroxy-Valerate; 3-Hydroxy-3-Methyl-Glutarate; 3-Hydroxy-Glutarate; 3-Hydroxy-Adipate; 3-Hydroxy-Sebacic Acid; 3-Hydoxy-Suberic Acid; 4-Hydroxy-Butyrate; N-acetyl-L-cysteine; 4-coumarate; 15(R)-HEPE; ecgonine-methyl ester; 12-hydroxy-arachidonate; 18-hydroxy-arachidonate; squalene; 5-guanidino-2-oxopentanoate; 4-androstene-3,17-dione; dehydroepiandrosterone; 16alpha-hydroxydehydroepiandrosterone; 5alpha-androstane-3,17-dione; 5alpha-androstane-3alpha,17beta-diol; estrone; 2-hydroxyestrone; 2-hydroxyestradiol-17beta.
Boundary reactions, extracellular, both ways: 2-methoxyestrone; 2-methoxyestradiol-17beta; 21-hydroxyallopregnanolone; 11-deoxycortisol; 11-deoxycorticosterone; pregnenolone; allopregnanolone; 17alpha-hydroxyprogesterone; 17alpha-hydroxypregnenolone; 5alpha-pregnane-3,20-dione; pregnenolone sulfate; 17alpha-hydroxypregnenolone sulfate; 24-hydroxycholesterol; 26-hydroxycholesterol; 25-hydroxycholesterol; desmosterol; cholesterol-sulfate; 3-iodo-L-tyrosine; 3,5-diiodo-L-tyrosine; 13-cis-retinoate; 9-cis-retinoate; 2,5-dihydroxybenzoate; 3,4-dihydroxymandelate; formyl-N-acetyl-5-methoxykynurenamine; peroxynitrite; (18R)-HEPE; 5(S)-HEPE; 5,15-DiHETE; 11-dehydro-thromboxane B2; 4-hydroxy-2-nonenal; homocysteine-thiolactone; gamma-glutamyl-cysteine; N8-acetylspermidine; 5-methoxytryptophol; melatonin; 6-hydroxymelatonin; picolinic acid; salsolinol; uroporphyrin I; N-methylhistamine; porphobilinogen; 1,3-diaminopropane; methylamine; propane-1,2-diol; L-xylulose; D-xylulose; malonic-dialdehyde; sphingosine; hexadecenoylcarnitine(9); imidazole-4-acetate; 5-hydroxytryptophol; 5,10-methylene-THF; protoporphyrin; aminoacetone; quinonoid dihydrobiopterin; sphinganine; selenomethionine; N1-acetylspermidine; calcitriol; pristanic acid; 12,13-hydroxyoctadec-9(z)-enoate; 9,10-hydroxyoctadec-12(Z)-enoate; fructose-1,6-bisphosphate; cocaine; 5-amino-2-oxopentanoic acid; apoC1; Dopamine 4-O-Sulphate; Dopamine-4-O-Glucuronide; Dopamine-3-O-Glucuronide; 5-S-glutathionyl-dopamine; GD3; glucosylceramide pool; GM3; CMP-N-acetylneuraminate; 3,4-Dihydroxyphenylethanol; PI pool; 12(S)-HHT; 5-S-glutathionyl-L-dopa; Galactosyl Glucosyl Ceramide; GA1; NADH; Ursodeoxycholic acid 3-sulfate; 3'-S-hydroxy-pravastatin; 3'-S-hydroxy-pravastatin-tetranor; 6'-beta-hydroxy-lovastatin lactone form; 6'-exomethylene-lovastatin-acid form; 6'-exomethylene-lovastatin lactone form; acetaminophen/paracetamol; allopurinol; desacyl dehydro-pravastatin; ibuprofen-R; 3'-hydroxy-iso-delta-4',5'-hydroxy acid form of lovastatin; lovastatin lactone form; oxypurinol; pravastatin; sulphate-conjugate-acetaminophen; taurine conjugate of S-ibuprofen; 2-arachidonoylglycerol; TAG-chylomicron pool; (10Z)-heptadecenoic acid; (11Z,14Z)-eicosadienoic acid; (11Z,14Z,17Z)-eicosatrienoic acid; (13Z)-eicosenoic acid; (13Z,16Z)-docosadienoic acid; 10,13,16-docosatriynoic acid; 12,15,18,21-tetracosatetraenoic acid; 13,16,19-docosatrienoic acid; 7-palmitoleic acid; 9-eicosenoic acid; cis-cetoleic acid; henicosanoic acid; mead acid; nonadecylic acid; physeteric acid; tricosanoic acid; tridecylic acid; ximenic acid; bile-PC pool; retinyl palmitate; biomass; chenodiol; LacCer pool; steroids; arachidonate derivatives.